AGORA2 Escherichia coli MS 85 1: Cholesterol metabolism
Organism: Escherichia coli MS 85 1
4 reactions and 4 genes.

1. Dimethylallyltranstransferase, EC 2.5.1.1
   Dimethylallyl diphosphate + Isopentenyl diphosphate -> Geranyl diphosphate + Diphosphate  (cytosol)
   Genes: unknown genes and HMPREF9350_RS20735 and (WP_000347235.1 or HMPREF9350_RS17540)
   Rhea 22411; KEGG R01658; MetaNetX MNXR97512

2. Geranyltranstransferase, EC 2.5.1.10
   Geranyl diphosphate + Isopentenyl diphosphate -> Farnesyl diphosphate + Diphosphate  (cytosol)
   Genes: ((WP_000347235.1 or HMPREF9350_RS17540) and unknown gene and HMPREF9350_RS20735 and unknown gene) or (WP_000347235.1 or HMPREF9350_RS17540)
   Rhea 19364; KEGG R02003; MetaNetX MNXR99634

3. Farnesyltranstransferase, EC 2.5.1.29
   Farnesyl diphosphate + Isopentenyl diphosphate -> 2-trans,6-trans,10-trans-geranylgeranyl diphosphate(3-) + Diphosphate  (cytosol)
   Genes: HMPREF9350_RS20735
   MetaNetX MNXR55435

4. Farnesyltranstransferase (Trans, Trans, Cis-Geranylgeranyl Diphosphate-Generating), EC 2.5.1.-
   Farnesyl diphosphate + Isopentenyl diphosphate -> Diphosphate + trans,trans,cis-Geranylgeranyl diphosphate  (cytosol)
   Genes: HMPREF9350_RS11740
   MetaNetX MNXR99666

Genes: HMPREF9350_RS20735, WP_000347235.1, HMPREF9350_RS17540, HMPREF9350_RS11740